Glycolysis/gluconeogenesis in Clostridium botulinum A str Hall
Subsystem of AGORA2 Clostridium botulinum A str Hall, a genome-scale metabolic model of Clostridium botulinum A str Hall, version 2.01. It holds 28 reactions and 29 genes.

1. 6-phospho-beta-glucosidase, EC 3.2.1.86
   H2O + Salicin 6-phosphate => 2-(Hydroxymethyl)phenol + D-Glucose 6-phosphate  (cytosol)
   Genes: g.1489.peg.1306 or g.1489.peg.461 or g.1489.peg.2953 or g.1489.peg.3179
   MetaNetX MNXR68225

2. alpha-D-Glucose 6-phosphate ketol-isomerase, EC 5.3.1.9
   D-Glucose 6-phosphate <=> beta-D-glucose 6-phosphate  (cytosol)
   Genes: g.1489.peg.2374
   MetaNetX MNXR69084

3. beta-D-Glucose 6-phosphate ketol-isomerase, EC 5.3.1.9
   beta-D-glucose 6-phosphate <=> D-Fructose 6-phosphate  (cytosol)
   Genes: g.1489.peg.2374
   MetaNetX MNXR82946

4. Phosphofructokinase, EC 2.7.1.11
   ATP + D-Fructose 6-phosphate => ADP + D-Fructose 1,6-bisphosphate + H+  (cytosol)
   Genes: 441771.6.3192_22.peg
   MetaNetX MNXR102507

5. Fructose-Bisphosphate Aldolase, EC 4.1.2.13
   D-Fructose 1,6-bisphosphate <=> Dihydroxyacetone phosphate + Glyceraldehyde 3-phosphate  (cytosol)
   Genes: 441771.6.1873_5.peg or 441771.6.189_5.peg
   Rhea 14732; KEGG R01068; MetaNetX MNXR99459

6. Triose-Phosphate Isomerase, EC 5.3.1.1
   Dihydroxyacetone phosphate <=> Glyceraldehyde 3-phosphate  (cytosol)
   Genes: 441771.6.224_45.peg
   KEGG R01015; MetaNetX MNXR104918

7. D-Glyceraldehyde-3-phosphate:NADP+ oxidoreductase(phosphorylating), EC 1.2.1.13, 1.2.1.59
   Glyceraldehyde 3-phosphate + NADP+ + phosphate <=> 3-Phospho-D-glyceroyl phosphate + H+ + NADPH  (cytosol)
   Genes: 441771.6.1222_12.peg
   MetaNetX MNXR50925

8. Diphosphoglyceromutase, EC 5.4.2.4
   3-Phospho-D-glyceroyl phosphate <=> 2,3-bisphosphonato-D-glycerate(5-) + H+  (cytosol)
   Genes: g.1489.peg.2797
   MetaNetX MNXR97765

9. Phosphoglycerate Kinase, EC 2.7.2.3
   3-Phospho-D-glycerate + ATP <=> 3-Phospho-D-glyceroyl phosphate + ADP  (cytosol)
   Genes: 441771.6.223_30.peg
   Rhea 14804; KEGG R01512; MetaNetX MNXR102538

10. Fructose-Bisphosphatase, EC 3.1.3.11
   D-Fructose 1,6-bisphosphate + H2O => D-Fructose 6-phosphate + phosphate  (cytosol)
   Genes: 441771.6.2410_10.peg or 441771.6.520_9.peg
   MetaNetX MNXR99465

11. Glucose-6-Phosphate Isomerase, EC 5.3.1.9
   D-Glucose 6-phosphate <=> D-Fructose 6-phosphate  (cytosol)
   Genes: 441771.6.3099_27.peg
   MetaNetX MNXR102535

12. Phosphoglucomutase, EC 5.4.2.2, 5.4.2.5, 5.4.2.8
   D-Glucose 1-phosphate <=> D-Glucose 6-phosphate  (cytosol)
   Genes: g.1489.peg.2797
   KEGG R08639; MetaNetX MNXR102548

13. Salicin 6 phosphate glucohydrolase, EC 3.2.1.86
   H2O + Salicin 6-phosphate => 2-(Hydroxymethyl)phenol + beta-D-glucose 6-phosphate  (cytosol)
   Genes: ((g.1489.peg.3179 or g.1489.peg.2953 or g.1489.peg.461 or g.1489.peg.1306)) or ((g.1489.peg.3179 or g.1489.peg.2953 or g.1489.peg.461 or g.1489.peg.1306))
   MetaNetX MNXR54928

14. Arbutin 6-phosphate glucohydrolase, EC 3.2.1.86
   Arbutin 6-phosphate + H2O => D-Glucose 6-phosphate + Hydroquinone  (cytosol)
   Genes: g.1489.peg.1306 or g.1489.peg.461 or g.1489.peg.2953 or g.1489.peg.3179
   MetaNetX MNXR80352

15. Arbutin 6-phosphate glucohydrolase, EC 3.2.1.86
   Arbutin 6-phosphate + H2O => beta-D-glucose 6-phosphate + Hydroquinone  (cytosol)
   Genes: ((g.1489.peg.1306 or g.1489.peg.461 or g.1489.peg.2953 or g.1489.peg.3179)) or ((g.1489.peg.1306 or g.1489.peg.461 or g.1489.peg.2953 or g.1489.peg.3179))
   MetaNetX MNXR79708

16. alcohol dehydrogenase (ethanol), EC 1.1.1.1, 1.1.1.71
   Ethanol + NAD+ <=> Acetaldehyde + H+ + NADH  (cytosol)
   Genes: ((g.1489.peg.1632 or g.1489.peg.2253)) or ((g.1489.peg.1632 or g.1489.peg.2253))
   Rhea 25293; KEGG R00754; MetaNetX MNXR95725

17. Aldehyde Dehydrogenase (Acetaldehyde, NAD), EC 1.2.1.3, 1.2.1.5
   Acetaldehyde + H2O + NAD+ => Acetate + 2 H+ + NADH  (cytosol)
   Genes: g.1489.peg.809
   Rhea 25297; KEGG R00710; MetaNetX MNXR95749

18. 6-phospho-beta-glucosidase, EC 3.2.1.86
   6-Phospho-beta-D-glucosyl-(1,4)-D-glucose + H2O => D-Glucose 6-phosphate + D-glucose  (cytosol)
   Genes: ((g.1489.peg.2953 or g.1489.peg.461 or g.1489.peg.1306 or g.1489.peg.3179)) or ((g.1489.peg.1306 or g.1489.peg.2953 or g.1489.peg.461 or g.1489.peg.3179))
   MetaNetX MNXR93692

19. Enolase, EC 4.2.1.11
   D-Glycerate 2-phosphate <=> H2O + Phosphoenolpyruvate  (cytosol)
   Genes: 441771.6.226_3.peg
   Rhea 10167; KEGG R00658; MetaNetX MNXR97932

20. Pyruvate Kinase, EC 2.7.1.40
   ADP + H+ + Phosphoenolpyruvate => ATP + Pyruvate  (cytosol)
   Genes: 441771.6.3191_36.peg
   Rhea 18160; KEGG R00200; MetaNetX MNXR103371

21. L-Lactate Dehydrogenase, EC 1.1.1.27
   L-lactate + NAD+ <=> H+ + NADH + Pyruvate  (cytosol)
   Genes: ((g.1489.peg.329)) or ((g.1489.peg.329))
   Rhea 23447; KEGG R00703; MetaNetX MNXR101040

22. Pyruvate,phosphate dikinase., EC 2.7.9.1
   ATP + phosphate + Pyruvate => AMP + H+ + Phosphoenolpyruvate + Diphosphate  (cytosol)
   Genes: g.1489.peg.1842
   MetaNetX MNXR4389

23. fructose-1-phosphate kinase, EC 2.7.1.56
   ATP + D-Fructose 1-phosphate => ADP + D-Fructose 1,6-bisphosphate + H+  (cytosol)
   Genes: 441771.4.peg.1582
   MetaNetX MNXR2301

24. pyruvate dehydrogenase (dihydrolipoamide) reversible, EC 2.3.1.12
   S-Acetyldihydrolipoamide + CoA <=> Acetyl-CoA + dihydrolipoamide  (cytosol)
   Genes: g.1489.peg.683
   MetaNetX MNXR55828

25. pyruvate dehydrogenase (dihydrolipoamide dehydrogenase), EC 1.8.1.4
   dihydrolipoamide + NAD+ => H+ + lipoamide + NADH  (cytosol)
   Genes: ((g.1489.peg.3399)) or ((g.1489.peg.263))
   MetaNetX MNXR55548

26. Phosphofructokinase, EC 2.7.1.11
   ATP + D-Tagatose 6-phosphate => ADP + H+ + D-Tagatose 1,6-biphosphate  (cytosol)
   Genes: ((g.1489.peg.525)) or ((g.1489.peg.2638))
   MetaNetX MNXR4173

27. Phosphoglycerate Mutase, EC 5.4.2.1, 5.4.2.11, 5.4.2.12
   D-Glycerate 2-phosphate <=> 3-Phospho-D-glycerate  (cytosol)
   Genes: 441771.6.225_34.peg
   Rhea 15904; KEGG R01518; MetaNetX MNXR102547

28. D-Glyceraldehyde:NAD+ Oxidoreductase Ec:1.2.1.3
   D-Glyceraldehyde + H2O + NAD+ <=> D-glycerate + 2 H+ + NADH  (cytosol)
   Genes: g.1489.peg.809
   MetaNetX MNXR2740